Cardiolipin Biosynthesis CL(22:5(7Z,10Z,13Z,16Z,19Z)/18:0/22:5(4Z,7Z,10Z,13Z,16Z)/16:1(9Z)) (SMP0695982)

Organism: Rattus norvegicus
Category: Metabolite Pathway / Metabolic

Description
Cardiolipin (CL) is an important component of the inner mitochondrial membrane where it constitutes about 20% of the total lipid composition. It is essential for the optimal function of numerous enzymes that are involved in mitochondrial energy metabolism (Wikipedia). Cardiolipin biosynthesis occurs mainly in the mitochondria, but there also exists an alternative synthesis route for CDP-diacylglycerol that takes place in the endoplasmic reticulum. This second route may supplement this pathway. All membrane-localized enzymes are coloured dark green in the image. First, dihydroxyacetone phosphate (or glycerone phosphate) from glycolysis is used by the cytosolic enzyme glycerol-3-phosphate dehydrogenase [NAD(+)] to synthesize sn-glycerol 3-phosphate. Second, the mitochondrial outer membrane enzyme glycerol-3-phosphate acyltransferase esterifies an acyl-group to the sn-1 position of sn-glycerol 3-phosphate to form 1-acyl-sn-glycerol 3-phosphate (lysophosphatidic acid or LPA). Third, the enzyme 1-acyl-sn-glycerol-3-phosphate acyltransferase converts LPA into phosphatidic acid (PA or 1,2-diacyl-sn-glycerol 3-phosphate) by esterifying an acyl-group to the sn-2 position of the glycerol backbone. PA is then transferred to the inner mitochondrial membrane to continue cardiolipin synthesis. Fourth, magnesium-dependent phosphatidate cytidylyltransferase catalyzes the conversion of PA into CDP-diacylglycerol. Fifth, CDP-diacylglycerol--glycerol-3-phosphate 3-phosphatidyltransferase synthesizes phosphatidylglycerophosphate (PGP). Sixth, phosphatidylglycerophosphatase and protein-tyrosine phosphatase dephosphorylates PGP to form phosphatidylglycerol (PG). Last, cardiolipin synthase catalyzes the synthesis of cardiolipin by transferring a phosphatidyl group from a second CDP-diacylglycerol to PG. It requires a divalent metal cation cofactor.

References
PMID 15057822, PMID 22673903, PMID 15489334, PMID 15632090